De Novo Triacylglycerol Biosynthesis TG(18:2(9Z,12Z)/18:4(6Z,9Z,12Z,15Z)/22:4(7Z,10Z,13Z,16Z)) (SMP0024368, PW025243)

Organism: Homo sapiens
Category: Metabolic

Summary
A triglyceride (TG, triacylglycerol, TAG, or triacylglyceride) is an ester derived from glycerol and three fatty acids. Triglycerides are the main constituents of body fat in humans and other animals, as well as vegetable fat. They are also present in the blood to enable the bidirectional transference of adipose fat and blood glucose from the liver, and are a major component of human skin oils. (Wikipedia) De novo biosynthesis of triglycerides is also known as the phosphatidic acid pathway, and it is mainly associated with the liver and adipose tissue. All membrane-localized enzymes are coloured dark green in the image. First, dihydroxyacetone phosphate (or glycerone phosphate) from glycolysis is used by the cytosolic enzyme glycerol-3-phosphate dehydrogenase [NAD(+)] to synthesize sn-glycerol 3-phosphate. Second, the mitochondrial outer membrane enzyme glycerol-3-phosphate acyltransferase esterifies an acyl-group to the sn-1 position of sn-glycerol 3-phosphate to form 1-acyl-sn-glycerol 3-phosphate (lysophosphatidic acid or LPA). The next three steps are localized to the endoplasmic reticulum membrane. The enzyme 1-acyl-sn-glycerol-3-phosphate acyltransferase converts LPA into phosphatidic acid (1,2-diacyl-sn-glycerol 3-phosphate) by esterifying an acyl-group to the sn-2 position of the glycerol backbone. Next, magnesium-dependent phosphatidate phosphatase catalyzes the conversion of phosphatidic acid into diacylglycerol. Last, the enzyme diacylglycerol O-acyltransferase synthesizes triacylglycerol from diacylglycerol and a fatty acyl-CoA.

Reactions
1. NADH + Dihydroxyacetone phosphate + Hydrogen Ion => NAD + Glycerol 3-phosphate; enzyme: Glycerol-3-phosphate dehydrogenase [NAD(+)], cytoplasmic (GPD1)
2. Linoleoyl-CoA + Glycerol 3-phosphate => Coenzyme A + LPA(18:2(9Z,12Z)/0:0); enzyme: Glycerol-3-phosphate acyltransferase 1, mitochondrial (GPAM)
3. LPA(18:2(9Z,12Z)/0:0) + Stearidonoyl-CoA => Coenzyme A + PA(18:2(9Z,12Z)/18:4(6Z,9Z,12Z,15Z)); enzyme: 1-acyl-sn-glycerol-3-phosphate acyltransferase alpha (AGPAT1)
4. Water + PA(18:2(9Z,12Z)/18:4(6Z,9Z,12Z,15Z)) => DG(18:2(9Z,12Z)/18:4(6Z,9Z,12Z,15Z)/0:0) + Phosphate; enzyme: Phosphatidate phosphatase LPIN1 (LPIN1)
5. DG(18:2(9Z,12Z)/18:4(6Z,9Z,12Z,15Z)/0:0) + Adrenoyl-CoA => Coenzyme A + TG(18:2(9Z,12Z)/18:4(6Z,9Z,12Z,15Z)/22:4(7Z,10Z,13Z,16Z)); enzyme: Diacylglycerol O-acyltransferase 1 (DGAT1)

Linked pathways
Glycolysis via Dihydroxyacetone phosphate

Proteins
Glycerol-3-phosphate acyltransferase 1, mitochondrial (GPAM, Q9HCL2); Glycerol-3-phosphate dehydrogenase [NAD(+)], cytoplasmic (GPD1, P21695); 1-acyl-sn-glycerol-3-phosphate acyltransferase alpha (AGPAT1, Q99943); Diacylglycerol O-acyltransferase 1 (DGAT1, O75907); Phosphatidate phosphatase LPIN1 (LPIN1, Q14693)

Metabolites
Adrenoyl-CoA; Coenzyme A; DG(18:2(9Z,12Z)/18:4(6Z,9Z,12Z,15Z)/0:0); Dihydroxyacetone phosphate; Glycerol 3-phosphate; Hydrogen Ion; LPA(18:2(9Z,12Z)/0:0); Linoleoyl-CoA; NAD; NADH; PA(18:2(9Z,12Z)/18:4(6Z,9Z,12Z,15Z)); Phosphate; Stearidonoyl-CoA; TG(18:2(9Z,12Z)/18:4(6Z,9Z,12Z,15Z)/22:4(7Z,10Z,13Z,16Z)); Water

References
PMID 18238778, PMID 21873652, PMID 16214399, PMID 8944226, PMID 24549054, PMID 7772607, PMID 14702039, PMID 17974005